A KEGG organism pathway
Organism: Olleya sp. Bg11-27 (Prokaryotes > Bacteria > Bacteroidota > Olleya) (part 4 of 6)
Projected from a reference pathway through KEGG orthologs, so not all of it need apply to this organism.

[Reaction sequence 60]
Step 7: Isopentenyl diphosphate <=> Dimethylallyl diphosphate (R01123, EC 5.3.3.2). Catalysed by isopentenyl-diphosphate Delta-isomerase: CW732_07715, CW732_14435.

[Reaction sequence 61 (genes listed for only part of it)]
Step 1: UDP <=> dUDP. Reaction R02018 (CW732_05145, CW732_05140), as in step 7 of reaction sequence 8.
Step 2: dUDP <=> dUTP. Reaction R02331 (CW732_17115), as in step 8 of reaction sequence 8.
Step 3: dUTP <=> dUMP. dUTP + H2O <=> dUMP + Diphosphate (R02100, EC 3.6.1.23). Catalysed by dUTP diphosphatase: CW732_03450.
Step 4: dUMP <=> dTMP. dUMP + 5,10-Methylenetetrahydrofolate <=> Dihydrofolate + dTMP (R02101, EC 2.1.1.45). Catalysed by thymidylate synthase: CW732_06510.
Step 5: dTMP <=> dTDP. Reaction R02094. No gene is listed for this step.
Step 6: dTDP <=> dTTP. ATP + dTDP <=> ADP + dTTP (R02093, EC 2.7.4.6). Catalysed by nucleoside-diphosphate kinase: CW732_17115.

[Reaction sequence 62 (genes listed for only part of it)]
Step 1: AMP <=> IMP. Reaction R00181. No gene is listed for this step.
Step 2: IMP <=> Inosine. IMP + H2O <=> Inosine + Orthophosphate (R01126, EC 3.1.3.5). Catalysed by 5'-nucleotidase: CW732_10370; 5'/3'-nucleotidase: CW732_05805.
Step 3: From the substrate of step 1: AMP <=> Adenosine. AMP + H2O <=> Adenosine + Orthophosphate (R00183, EC 3.1.3.5). Catalysed by 5'-nucleotidase: CW732_10370; 5'/3'-nucleotidase: CW732_05805.
Step 4: Adenosine <=> Inosine. Reaction R01560. No gene is listed for this step.
Step 5: Inosine <=> Hypoxanthine. Inosine + Orthophosphate <=> Hypoxanthine + alpha-D-Ribose 1-phosphate (R01863, EC 2.4.2.1). Catalysed by purine-nucleoside phosphorylase: CW732_05610; purine-nucleoside phosphorylase: deoD.
Step 6: Hypoxanthine <=> Xanthine. Hypoxanthine + NAD+ + H2O <=> Xanthine + NADH + H+ (R01768, EC 1.17.1.4). Catalysed by xanthine dehydrogenase small subunit: CW732_05705; xanthine dehydrogenase large subunit: CW732_05700.
Step 7: Xanthine <=> Urate. Reaction R02103 (CW732_05705, CW732_05700), as in step 4 of reaction sequence 31.

[Reaction sequence 63 (genes listed for only part of it)]
Step 1: L-Tyrosine <=> 3-(4-Hydroxyphenyl)pyruvate. L-Tyrosine + 2-Oxoglutarate <=> 3-(4-Hydroxyphenyl)pyruvate + L-Glutamate (R00734, EC 2.6.1.1, 2.6.1.9). Catalysed by aspartate aminotransferase: CW732_06145, CW732_07160; histidinol-phosphate aminotransferase: hisC.
Step 2: 3-(4-Hydroxyphenyl)pyruvate <=> Homogentisate. 3-(4-Hydroxyphenyl)pyruvate + Oxygen <=> Homogentisate + CO2 (R02521, EC 1.13.11.27). Catalysed by 4-hydroxyphenylpyruvate dioxygenase: hppD (CW732_01685).
Step 3: Homogentisate <=> 4-Maleylacetoacetate. Homogentisate + Oxygen <=> 4-Maleylacetoacetate (R02519, EC 1.13.11.5). Catalysed by homogentisate 1,2-dioxygenase: CW732_01690.
Step 4: 4-Maleylacetoacetate <=> 4-Fumarylacetoacetate. Reaction R03181. No gene is listed for this step.
Step 5: 4-Fumarylacetoacetate <=> Acetoacetate + Fumarate. Acetoacetate + Fumarate <=> 4-Fumarylacetoacetate + H2O (R01364, EC 3.7.1.2). Catalysed by fumarylacetoacetase: fahA (CW732_10655); fumarylacetoacetate (FAA) hydrolase: CW732_11720.

[Reaction sequence 64 (genes listed for only part of it)]
Step 1: L-Valine <=> 3-Methyl-2-oxobutanoic acid. Reaction R01214 (CW732_09950, CW732_17335), as in step 5 of reaction sequence 3.
Step 2: 3-Methyl-2-oxobutanoic acid <=> 2-Dehydropantoate. 5,10-Methylenetetrahydrofolate + 3-Methyl-2-oxobutanoic acid + H2O <=> Tetrahydrofolate + 2-Dehydropantoate (R01226, EC 2.1.2.11). Catalysed by 3-methyl-2-oxobutanoate hydroxymethyltransferase: panB (CW732_11360).
Step 3: 2-Dehydropantoate <=> (R)-Pantoate. Reaction R02472. No gene is listed for this step.
Step 4: New starting compound: L-Aspartate <=> beta-Alanine. L-Aspartate <=> beta-Alanine + CO2 (R00489, EC 4.1.1.11). Catalysed by aspartate 1-decarboxylase: CW732_01765.
Step 5: (R)-Pantoate + beta-Alanine <=> Pantothenate. ATP + (R)-Pantoate + beta-Alanine <=> AMP + Diphosphate + Pantothenate (R02473, EC 6.3.2.1). Catalysed by pantoate--beta-alanine ligase: CW732_01770.

[Reaction sequence 65 (genes listed for only part of it)]
Step 1: D-Gluconic acid <=> 2-Dehydro-3-deoxy-D-gluconate. Reaction R01538. No gene is listed for this step.
Step 2: 2-Dehydro-3-deoxy-D-gluconate <=> 2-Dehydro-3-deoxy-6-phospho-D-gluconate. ATP + 2-Dehydro-3-deoxy-D-gluconate <=> ADP + 2-Dehydro-3-deoxy-6-phospho-D-gluconate (R01541, EC 2.7.1.45). Catalysed by 2-dehydro-3-deoxygluconokinase: CW732_00310.
Step 3: 2-Dehydro-3-deoxy-6-phospho-D-gluconate <=> D-Glyceraldehyde 3-phosphate + Pyruvate (R05605, EC 4.1.2.14). Catalysed by 2-dehydro-3-deoxyphosphogluconate aldolase / (4S)-4-hydroxy-2-oxoglutarate aldolase: CW732_00305.
Step 4: D-Glyceraldehyde 3-phosphate <=> 3-Phospho-D-glyceroyl phosphate. Reaction R01061 (gap, CW732_10190), as in step 5 of reaction sequence 9.
Step 5: 3-Phospho-D-glyceroyl phosphate <=> 3-Phospho-D-glycerate. Reaction R01512 (pgk), as in step 4 of reaction sequence 9.

[Reaction sequence 66 (genes listed for only part of it)]
Step 1: GTP <=> (8S)-3',8-Cyclo-7,8-dihydroguanosine 5'-triphosphate. GTP + S-Adenosyl-L-methionine + Reduced acceptor <=> (8S)-3',8-Cyclo-7,8-dihydroguanosine 5'-triphosphate + 5'-Deoxyadenosine + L-Methionine + Acceptor (R09394, EC 4.1.99.22). Catalysed by GTP 3',8-cyclase: moaA (CW732_15430).
Step 2: (8S)-3',8-Cyclo-7,8-dihydroguanosine 5'-triphosphate <=> Precursor Z. (8S)-3',8-Cyclo-7,8-dihydroguanosine 5'-triphosphate + H2O <=> Precursor Z + Diphosphate (R11372, EC 4.6.1.17). Catalysed by cyclic pyranopterin monophosphate synthase: CW732_15425.
Step 3: Precursor Z <=> Molybdopterin. Precursor Z + 2 Thiocarboxy-[sulfur-carrier protein] <=> Molybdopterin + 2 Sulfur-carrier protein (R09395, EC 2.8.1.12). Catalysed by molybdopterin synthase catalytic subunit: CW732_15420.
Step 4: Molybdopterin <=> Adenylated molybdopterin. Reaction R09726. No gene is listed for this step.
Step 5: Adenylated molybdopterin <=> Molybdoenzyme molybdenum cofactor. Adenylated molybdopterin + Molybdate <=> Molybdoenzyme molybdenum cofactor + AMP + H2O (R09735, EC 2.10.1.1). Catalysed by molybdopterin molybdotransferase: CW732_15390.

[Reaction sequence 67 (genes listed for only part of it)]
Step 1: D-Fructose 6-phosphate <=> D-Glucosamine 6-phosphate. L-Glutamine + D-Fructose 6-phosphate <=> L-Glutamate + D-Glucosamine 6-phosphate (R00768, EC 2.6.1.16). Catalysed by glutamine---fructose-6-phosphate transaminase (isomerizing): glmS (CW732_01785).
Step 2: D-Glucosamine 6-phosphate <=> alpha-D-Glucosamine 1-phosphate. Reaction R02060. No gene is listed for this step.
Step 3: alpha-D-Glucosamine 1-phosphate <=> N-Acetyl-alpha-D-glucosamine 1-phosphate. Reaction R05332. No gene is listed for this step.
Step 4: N-Acetyl-alpha-D-glucosamine 1-phosphate <=> UDP-N-acetyl-alpha-D-glucosamine. Reaction R00416. No gene is listed for this step.
Step 5: UDP-N-acetyl-alpha-D-glucosamine <=> UDP-N-acetyl-3-(1-carboxyvinyl)-D-glucosamine. Phosphoenolpyruvate + UDP-N-acetyl-alpha-D-glucosamine <=> UDP-N-acetyl-3-(1-carboxyvinyl)-D-glucosamine + Orthophosphate (R00660, EC 2.5.1.7). Catalysed by UDP-N-acetylglucosamine 1-carboxyvinyltransferase: murA (CW732_09990).
Step 6: UDP-N-acetyl-3-(1-carboxyvinyl)-D-glucosamine <=> UDP-N-acetylmuramate. UDP-N-acetylmuramate + NAD+ <=> UDP-N-acetyl-3-(1-carboxyvinyl)-D-glucosamine + NADH + H+ (R03191, EC 1.3.1.98). Catalysed by UDP-N-acetylmuramate dehydrogenase: CW732_07155. Alternatively: UDP-N-acetylmuramate + NADP+ <=> UDP-N-acetyl-3-(1-carboxyvinyl)-D-glucosamine + NADPH + H+ (R03192, EC 1.3.1.98). Catalysed by UDP-N-acetylmuramate dehydrogenase: CW732_07155.

[Reaction sequence 68]
Step 1: Chorismate <=> Prephenate (R01715, EC 5.4.99.5). Catalysed by chorismate mutase: CW732_06285.
Step 2: Prephenate <=> Phenylpyruvate. Prephenate <=> Phenylpyruvate + H2O + CO2 (R01373, EC 4.2.1.51). Catalysed by prephenate dehydratase: CW732_06270.
Step 3: Phenylpyruvate <=> L-Phenylalanine. L-Phenylalanine + 2-Oxoglutarate <=> Phenylpyruvate + L-Glutamate (R00694, EC 2.6.1.1, 2.6.1.9). Catalysed by aspartate aminotransferase: CW732_06145, CW732_07160; histidinol-phosphate aminotransferase: hisC.

[Reaction sequence 69 (genes listed for only part of it)]
Step 1: L-Arginine <=> Agmatine. L-Arginine <=> Agmatine + CO2 (R00566, EC 4.1.1.19). Catalysed by arginine decarboxylase: CW732_06370.
Step 2: Agmatine <=> Putrescine. Reaction R01157. No gene is listed for this step.
Step 3: New starting compound: S-Adenosyl-L-methionine <=> S-Adenosylmethioninamine. S-Adenosyl-L-methionine + H+ <=> S-Adenosylmethioninamine + CO2 (R00178, EC 4.1.1.50). Catalysed by S-adenosylmethionine decarboxylase: speD (CW732_14180).
Step 4: S-Adenosylmethioninamine + Putrescine <=> Spermidine. S-Adenosylmethioninamine + Putrescine <=> 5'-Methylthioadenosine + Spermidine (R01920, EC 2.5.1.16). Catalysed by spermidine synthase: CW732_14200.

[Reaction sequence 70 (genes listed for only part of it)]
Step 1: Tetrahydrofolate <=> 5,10-Methylenetetrahydrofolate. Reaction R00945 (glyA), as in step 1 of reaction sequence 59.
Step 2: 5,10-Methylenetetrahydrofolate <=> 5,10-Methenyltetrahydrofolate. 5,10-Methylenetetrahydrofolate + NADP+ <=> 5,10-Methenyltetrahydrofolate + NADPH (R01220, EC 1.5.1.5). Catalysed by methylenetetrahydrofolate dehydrogenase (NADP+) / methenyltetrahydrofolate cyclohydrolase: CW732_17805.
Step 3: 5,10-Methenyltetrahydrofolate <=> 10-Formyltetrahydrofolate. 5,10-Methenyltetrahydrofolate + H2O <=> 10-Formyltetrahydrofolate + H+ (R01655, EC 3.5.4.9). Catalysed by methylenetetrahydrofolate dehydrogenase (NADP+) / methenyltetrahydrofolate cyclohydrolase: CW732_17805.
Step 4: 10-Formyltetrahydrofolate <=> Tetrahydrofolate. Reaction R00943. No gene is listed for this step.

[Reaction sequence 71]
Step 1: Propanoyl-CoA <=> (S)-Methylmalonyl-CoA. ATP + Propanoyl-CoA + HCO3- <=> ADP + Orthophosphate + (S)-Methylmalonyl-CoA (R01859, EC 6.4.1.3). Catalysed by propionyl-CoA carboxylase beta subunit: CW732_14460.
Step 2: (S)-Methylmalonyl-CoA <=> (R)-Methylmalonyl-CoA. (R)-Methylmalonyl-CoA <=> (S)-Methylmalonyl-CoA (R02765, EC 5.1.99.1). Catalysed by methylmalonyl-CoA/ethylmalonyl-CoA epimerase: mce (CW732_02825).
Step 3: (R)-Methylmalonyl-CoA <=> Succinyl-CoA (R00833, EC 5.4.99.2). Catalysed by methylmalonyl-CoA mutase: CW732_16965, CW732_16975.

[Reaction sequence 72 (genes listed for only part of it)]
Step 1: Pyruvate <=> (R)-2-Methylmalate. Reaction R07399. No gene is listed for this step.
Step 2: (R)-2-Methylmalate <=> 2-Methylmaleate. (R)-2-Methylmalate <=> 2-Methylmaleate + H2O (R03896, EC 4.2.1.35). Catalysed by 3-isopropylmalate/(R)-2-methylmalate dehydratase large subunit: leuC; 3-isopropylmalate/(R)-2-methylmalate dehydratase small subunit: leuD.
Step 3: 2-Methylmaleate <=> D-erythro-3-Methylmalate. 2-Methylmaleate + H2O <=> D-erythro-3-Methylmalate (R03898, EC 4.2.1.35). Catalysed by 3-isopropylmalate/(R)-2-methylmalate dehydratase large subunit: leuC; 3-isopropylmalate/(R)-2-methylmalate dehydratase small subunit: leuD.
Step 4: D-erythro-3-Methylmalate <=> 2-Oxobutanoate. 2-Oxobutanoate + CO2 + NADH + H+ <=> D-erythro-3-Methylmalate + NAD+ (R00994, EC 1.1.1.85). Catalysed by 3-isopropylmalate dehydrogenase: leuB.

[Reaction sequence 73 (genes listed for only part of it)]
Step 1: 5-(2-Hydroxyethyl)-4-methylthiazole <=> 4-Methyl-5-(2-phosphooxyethyl)thiazole. Reaction R04448. No gene is listed for this step.
Step 2: New starting compound: 4-Amino-5-hydroxymethyl-2-methylpyrimidine <=> 4-Amino-2-methyl-5-(phosphooxymethyl)pyrimidine. ATP + 4-Amino-5-hydroxymethyl-2-methylpyrimidine <=> ADP + 4-Amino-2-methyl-5-(phosphooxymethyl)pyrimidine (R03471, EC 2.7.1.49). Catalysed by hydroxymethylpyrimidine/phosphomethylpyrimidine kinase: CW732_12720.
Step 3: 4-Amino-2-methyl-5-(phosphooxymethyl)pyrimidine <=> 4-Amino-5-hydroxymethyl-2-methylpyrimidine diphosphate. Reaction R04509 (CW732_12720), as in step 7 of reaction sequence 54.
Step 4: 4-Amino-5-hydroxymethyl-2-methylpyrimidine diphosphate + 4-Methyl-5-(2-phosphooxyethyl)thiazole <=> Thiamin monophosphate. 4-Amino-5-hydroxymethyl-2-methylpyrimidine diphosphate + 4-Methyl-5-(2-phosphooxyethyl)thiazole <=> Diphosphate + Thiamin monophosphate (R03223, EC 2.5.1.3). Catalysed by thiamine-phosphate pyrophosphorylase: CW732_12715, thiE, CW732_12830.

[Reaction sequence 74]
Step 1: Nitrate <=> Nitrite. Nitrite + H2O + 2 Oxidized ferredoxin <=> Nitrate + 2 Reduced ferredoxin (R00791, EC 1.7.7.2). Catalysed by ferredoxin-nitrate reductase: CW732_15445.
Step 2: Nitrite <=> Ammonia. Ammonia + 3 NAD+ + 2 H2O <=> Nitrite + 3 NADH + 3 H+ (R00787, EC 1.7.1.15). Catalysed by nitrite reductase (NADH) large subunit: CW732_15475; nitrite reductase (NADH) small subunit: nirD (CW732_15470).

[Reaction sequence 75 (genes listed for only part of it)]
Step 1: Lycopene <=> delta-Carotene. Reaction R06963. No gene is listed for this step.
Step 2: delta-Carotene <=> alpha-Carotene (R06962, EC 5.5.1.19). Catalysed by lycopene beta-cyclase: CW732_09550.
Step 3: alpha-Carotene <=> Zeinoxanthin. alpha-Carotene + 2 Reduced ferredoxin + H+ + Oxygen <=> Zeinoxanthin + 2 Oxidized ferredoxin + H2O (R07530, EC 1.14.15.24). Catalysed by beta-carotene 3-hydroxylase: CW732_09555.
Step 4: Zeinoxanthin <=> Lutein. Reaction R07531. No gene is listed for this step.

[Further reactions]
* (S)-3-Hydroxyhexadecanoyl-CoA <=> 3-Oxopalmitoyl-CoA. (S)-3-Hydroxyhexadecanoyl-CoA + NAD+ <=> 3-Oxopalmitoyl-CoA + NADH + H+ (R04737, EC 1.1.1.35). Catalysed by 3-hydroxyacyl-CoA dehydrogenase: CW732_16585.
* 3-Oxopalmitoyl-CoA <=> Tetradecanoyl-CoA + Acetyl-CoA. Tetradecanoyl-CoA + Acetyl-CoA <=> CoA + 3-Oxopalmitoyl-CoA (R03991, EC 2.3.1.16). Catalysed by acetyl-CoA acyltransferase: CW732_16590.
* (S)-3-Hydroxytetradecanoyl-CoA <=> 3-Oxotetradecanoyl-CoA. (S)-3-Hydroxytetradecanoyl-CoA + NAD+ <=> 3-Oxotetradecanoyl-CoA + NADH (R04739, EC 1.1.1.35). Catalysed by 3-hydroxyacyl-CoA dehydrogenase: CW732_16585.
* 3-Oxotetradecanoyl-CoA <=> Lauroyl-CoA + Acetyl-CoA. Lauroyl-CoA + Acetyl-CoA <=> CoA + 3-Oxotetradecanoyl-CoA (R03858, EC 2.3.1.16). Catalysed by acetyl-CoA acyltransferase: CW732_16590.
* (S)-3-Hydroxydodecanoyl-CoA <=> 3-Oxododecanoyl-CoA. (S)-3-Hydroxydodecanoyl-CoA + NAD+ <=> 3-Oxododecanoyl-CoA + NADH + H+ (R04741, EC 1.1.1.35). Catalysed by 3-hydroxyacyl-CoA dehydrogenase: CW732_16585.
* 3-Oxododecanoyl-CoA <=> Decanoyl-CoA + Acetyl-CoA. Decanoyl-CoA + Acetyl-CoA <=> CoA + 3-Oxododecanoyl-CoA (R04742, EC 2.3.1.16). Catalysed by acetyl-CoA acyltransferase: CW732_16590.
* (S)-Hydroxydecanoyl-CoA <=> 3-Oxodecanoyl-CoA. (S)-Hydroxydecanoyl-CoA + NAD+ <=> 3-Oxodecanoyl-CoA + NADH + H+ (R04743, EC 1.1.1.35). Catalysed by 3-hydroxyacyl-CoA dehydrogenase: CW732_16585.
* 3-Oxodecanoyl-CoA <=> Octanoyl-CoA + Acetyl-CoA. Octanoyl-CoA + Acetyl-CoA <=> CoA + 3-Oxodecanoyl-CoA (R03778, EC 2.3.1.16). Catalysed by acetyl-CoA acyltransferase: CW732_16590.
* (S)-3-Hydroxyoctanoyl-CoA <=> 3-Oxooctanoyl-CoA. (S)-3-Hydroxyoctanoyl-CoA + NAD+ <=> 3-Oxooctanoyl-CoA + NADH + H+ (R04745, EC 1.1.1.35). Catalysed by 3-hydroxyacyl-CoA dehydrogenase: CW732_16585.
* 3-Oxooctanoyl-CoA <=> Hexanoyl-CoA + Acetyl-CoA. Hexanoyl-CoA + Acetyl-CoA <=> CoA + 3-Oxooctanoyl-CoA (R04747, EC 2.3.1.16). Catalysed by acetyl-CoA acyltransferase: CW732_16590.
* (S)-Hydroxyhexanoyl-CoA <=> 3-Oxohexanoyl-CoA. (S)-Hydroxyhexanoyl-CoA + NAD+ <=> 3-Oxohexanoyl-CoA + NADH + H+ (R04748, EC 1.1.1.35). Catalysed by 3-hydroxyacyl-CoA dehydrogenase: CW732_16585.
* 3-Oxohexanoyl-CoA <=> Butanoyl-CoA + Acetyl-CoA. Acetyl-CoA + Butanoyl-CoA <=> CoA + 3-Oxohexanoyl-CoA (R01177, EC 2.3.1.16, 2.3.1.9). Catalysed by acetyl-CoA C-acetyltransferase: CW732_11850; acetyl-CoA acyltransferase: CW732_16590.
* Crotonoyl-CoA <=> (S)-3-Hydroxybutanoyl-CoA. (S)-3-Hydroxybutanoyl-CoA <=> Crotonoyl-CoA + H2O (R03026, EC 4.2.1.150). Catalysed by short-chain-enoyl-CoA hydratase: CW732_03700.
* (S)-3-Hydroxybutanoyl-CoA <=> Acetoacetyl-CoA. (S)-3-Hydroxybutanoyl-CoA + NAD+ <=> Acetoacetyl-CoA + NADH + H+ (R01975, EC 1.1.1.35). Catalysed by 3-hydroxyacyl-CoA dehydrogenase: CW732_16585.
* 2-Hydroxymuconate semialdehyde <=> 2-Hydroxymuconate. 2-Hydroxymuconate semialdehyde + NAD+ + H2O <=> 2-Hydroxymuconate + NADH + H+ (R02762, EC 1.2.1.85). Catalysed by aminomuconate-semialdehyde/2-hydroxymuconate-6-semialdehyde dehydrogenase: CW732_07060.
* 2-Hydroxy-5-methyl-cis,cis-muconic semialdehyde <=> 2-Hydroxy-5-methyl-cis,cis-muconate. 2-Hydroxy-5-methyl-cis,cis-muconic semialdehyde + NAD+ + H2O <=> 2-Hydroxy-5-methyl-cis,cis-muconate + NADH + H+ (R05353, EC 1.2.1.85). Catalysed by aminomuconate-semialdehyde/2-hydroxymuconate-6-semialdehyde dehydrogenase: CW732_07060.
* 3-Oxo-OPC8-CoA <=> OPC6-CoA. OPC6-CoA + Acetyl-CoA <=> CoA + 3-Oxo-OPC8-CoA (R07891, EC 2.3.1.16). Catalysed by acetyl-CoA acyltransferase: CW732_16590.
* 3-Oxo-OPC6-CoA <=> OPC4-CoA. OPC4-CoA + Acetyl-CoA <=> CoA + 3-Oxo-OPC6-CoA (R07895, EC 2.3.1.16). Catalysed by acetyl-CoA acyltransferase: CW732_16590.
* 3-Oxo-OPC4-CoA <=> (+)-7-Isojasmonic acid CoA. (+)-7-Isojasmonic acid CoA + Acetyl-CoA <=> CoA + 3-Oxo-OPC4-CoA (R07899, EC 2.3.1.16). Catalysed by acetyl-CoA acyltransferase: CW732_16590.
* (2S)-Ethylmalonyl-CoA <=> (2R)-Ethylmalonyl-CoA (R09979, EC 5.1.99.1). Catalysed by methylmalonyl-CoA/ethylmalonyl-CoA epimerase: mce.
* 2-Oxoglutarate <=> L-Glutamate. L-Glutamate + NADP+ + H2O <=> 2-Oxoglutarate + Ammonia + NADPH + H+ (R00248, EC 1.4.1.13, 1.4.1.4). Catalysed by glutamate dehydrogenase (NADP+): CW732_01880; glutamate synthase (NADPH) large chain: CW732_02730; glutamate synthase (NADPH) small chain: gltD (CW732_02735).
* D-Erythrose 4-phosphate + Glycerone phosphate <=> Sedoheptulose 1,7-bisphosphate. Sedoheptulose 1,7-bisphosphate <=> Glycerone phosphate + D-Erythrose 4-phosphate (R01829, EC 4.1.2.13). Catalysed by fructose-bisphosphate aldolase, class II: CW732_06100.
* 5-Methylthio-D-ribose <=> S-Methyl-5-thio-D-ribose 1-phosphate. ATP + 5-Methylthio-D-ribose <=> ADP + S-Methyl-5-thio-D-ribose 1-phosphate (R04143, EC 2.7.1.100). Catalysed by 5-methylthioribose kinase: CW732_12645.
* 2-Methyl-6-phytylquinol <=> 2,3-Dimethyl-5-phytylquinol. 2-Methyl-6-phytylquinol + S-Adenosyl-L-methionine <=> 2,3-Dimethyl-5-phytylquinol + S-Adenosyl-L-homocysteine (R07501, EC 2.1.1.295). Catalysed by MPBQ/MSBQ methyltransferase: CW732_07315.
* 6-Geranylgeranyl-2-methylbenzene-1,4-diol <=> 6-Geranylgeranyl-2,3-dimethylbenzene-1,4-diol. S-Adenosyl-L-methionine + 6-Geranylgeranyl-2-methylbenzene-1,4-diol <=> S-Adenosyl-L-homocysteine + 6-Geranylgeranyl-2,3-dimethylbenzene-1,4-diol (R10710, EC 2.1.1.295). Catalysed by MPBQ/MSBQ methyltransferase: CW732_07315.
* 5-Oxopentanoate <=> Glutarate. 5-Oxopentanoate + NAD+ + H2O <=> Glutarate + NADH + H+ (R02401, EC 1.2.1.20). Catalysed by succinate-semialdehyde dehydrogenase / glutarate-semialdehyde dehydrogenase: CW732_13300, CW732_16945.
* Glutaryl-CoA <=> Crotonoyl-CoA. Glutaryl-CoA + Electron-transferring flavoprotein <=> Crotonoyl-CoA + Reduced electron-transferring flavoprotein + CO2 (R02488, EC 1.3.8.6). Catalysed by glutaryl-CoA dehydrogenase: CW732_01370.
* L-2-Aminoadipate 6-semialdehyde <=> L-2-Aminoadipate (R13037). Catalysed by L-aminoadipate-semialdehyde dehydrogenase: CW732_02220.
* Glyoxylate + L-Glutamate <=> 2-Oxoglutarate + Glycine. Glycine + 2-Oxoglutarate <=> Glyoxylate + L-Glutamate (R00372, EC 2.6.1.44). Catalysed by alanine-glyoxylate transaminase / serine-glyoxylate transaminase / serine-pyruvate transaminase: CW732_08920.
* Glyoxylate <=> Glycine. L-Alanine + Glyoxylate <=> Pyruvate + Glycine (R00369, EC 2.6.1.44). Catalysed by alanine-glyoxylate transaminase / serine-glyoxylate transaminase / serine-pyruvate transaminase: CW732_08920.
* Uridine <=> alpha-D-Ribose 1-phosphate. Uridine + Orthophosphate <=> Uracil + alpha-D-Ribose 1-phosphate (R01876, EC 2.4.2.3). Catalysed by uridine phosphorylase: CW732_12410.
* 2-Methoxy-6-all-trans-polyprenyl-1,4-benzoquinol <=> 5-Methoxy-2-methyl-3-(all-trans-polyprenyl)benzene-1,4-diol. S-Adenosyl-L-methionine + 2-Methoxy-6-all-trans-polyprenyl-1,4-benzoquinol <=> S-Adenosyl-L-homocysteine + 5-Methoxy-2-methyl-3-(all-trans-polyprenyl)benzene-1,4-diol (R09737, EC 2.1.1.201). Catalysed by demethylmenaquinone methyltransferase / 2-methoxy-6-polyprenyl-1,4-benzoquinol methylase: CW732_06125.
* Cob(II)yrinate a,c diamide <=> Adenosyl cobyrinate a,c diamide. 2 ATP + 2 Cob(II)yrinate a,c diamide + [Reduced NADPH---hemoprotein reductase] <=> 2 Triphosphate + 2 Adenosyl cobyrinate a,c diamide + [Oxidized NADPH---hemoprotein reductase] (R12184, EC 2.5.1.17). Catalysed by cob(I)alamin adenosyltransferase: CW732_08960.
* 2-Hydroxy-6-ketononatrienedioate <=> 2-Hydroxy-2,4-pentadienoate. 2-Hydroxy-6-ketononatrienedioate + H2O <=> 2-Hydroxy-2,4-pentadienoate + Fumarate (R06789, EC 3.7.1.14). Catalysed by 2-hydroxy-6-oxonona-2,4-dienedioate hydrolase: CW732_05890.
* Phenylacetyl-CoA <=> 2-(1,2-Epoxy-1,2-dihydrophenyl)acetyl-CoA. Phenylacetyl-CoA + Oxygen + NADPH + H+ <=> 2-(1,2-Epoxy-1,2-dihydrophenyl)acetyl-CoA + H2O + NADP+ (R09838, EC 1.14.13.149). Catalysed by ring-1,2-phenylacetyl-CoA epoxidase subunit PaaE: CW732_03360.
* (3S)-3-Hydroxyadipyl-CoA <=> 3-Oxoadipyl-CoA. (3S)-3-Hydroxyadipyl-CoA + NAD+ <=> 3-Oxoadipyl-CoA + NADH + H+ (R06941, EC 1.1.1.157). Catalysed by 3-hydroxybutyryl-CoA dehydrogenase: CW732_06820, CW732_10485.
* 3-Oxoadipyl-CoA <=> Succinyl-CoA. Succinyl-CoA + Acetyl-CoA <=> CoA + 3-Oxoadipyl-CoA (R00829, EC 2.3.1.16). Catalysed by acetyl-CoA acyltransferase: CW732_16590.
* Coproporphyrin III <=> Fe-coproporphyrin III. Fe-coproporphyrin III + 2 H+ <=> Coproporphyrin III + Fe2+ (R11329, EC 4.99.1.9). Catalysed by protoporphyrin/coproporphyrin ferrochelatase: CW732_03680.
* L-Leucine <=> 4-Methyl-2-oxopentanoate. L-Leucine + 2-Oxoglutarate <=> 4-Methyl-2-oxopentanoate + L-Glutamate (R01090, EC 2.6.1.42). Catalysed by branched-chain amino acid aminotransferase: CW732_09950, CW732_17335.
* 4-Methyl-2-oxopentanoate + Thiamin diphosphate <=> 3-Methyl-1-hydroxybutyl-ThPP + CO2 (R07601, EC 1.2.4.4). Catalysed by 2-oxoisovalerate dehydrogenase E1 component: CW732_12430.
* 3-Methyl-1-hydroxybutyl-ThPP + Enzyme N6-(lipoyl)lysine <=> [Dihydrolipoyllysine-residue (2-methylpropanoyl)transferase] S-(3-methylbutanoyl)dihydrolipoyllysine + Thiamin diphosphate (R07602, EC 1.2.4.4). Catalysed by 2-oxoisovalerate dehydrogenase E1 component: CW732_12430.
* 3-Methylcrotonyl-CoA <=> 3-Methylglutaconyl-CoA. ATP + 3-Methylcrotonyl-CoA + HCO3- <=> ADP + Orthophosphate + 3-Methylglutaconyl-CoA (R04138, EC 6.4.1.4). Catalysed by 3-methylcrotonyl-CoA carboxylase beta subunit: CW732_14050.
* (S)-3-Hydroxy-3-methylglutaryl-CoA <=> Acetoacetate. (S)-3-Hydroxy-3-methylglutaryl-CoA <=> Acetyl-CoA + Acetoacetate (R01360, EC 4.1.3.4). Catalysed by hydroxymethylglutaryl-CoA lyase: CW732_09310.
* D-Glyceraldehyde 3-phosphate + Pyruvate <=> 1-Deoxy-D-xylulose 5-phosphate. Pyruvate + D-Glyceraldehyde 3-phosphate <=> 1-Deoxy-D-xylulose 5-phosphate + CO2 (R05636, EC 2.2.1.7). Catalysed by 1-deoxy-D-xylulose-5-phosphate synthase: dxs (CW732_05215).
* Oxaloacetate <=> L-Aspartate. L-Aspartate + 2-Oxoglutarate <=> Oxaloacetate + L-Glutamate (R00355, EC 2.6.1.1). Catalysed by aspartate aminotransferase: CW732_06145, CW732_07160.
* Anthraniloyl-CoA <=> 2-Methylquinolin-4-ol. Anthraniloyl-CoA + 2 Malonyl-CoA <=> 2-Methylquinolin-4-ol + 3 CO2 + 3 CoA (R12049, EC 2.3.1.-). Catalysed by acyl carrier protein: CW732_02270, CW732_02570.
* Indoleglycerol phosphate <=> Indole. Indoleglycerol phosphate <=> Indole + D-Glyceraldehyde 3-phosphate (R02340, EC 4.2.1.20). Catalysed by tryptophan synthase alpha chain: CW732_18630; tryptophan synthase beta chain: trpB.
* Nitric oxide <=> Nitrous oxide. 2 Nitric oxide + 2 Ferrocytochrome c + 2 H+ <=> Nitrous oxide + 2 Ferricytochrome c + H2O (R00294, EC 1.7.2.5). Catalysed by nitric oxide reductase subunit B: CW732_13265.
* Nitrous oxide <=> Nitrogen. Nitrogen + 2 Ferricytochrome c + H2O <=> Nitrous oxide + 2 Ferrocytochrome c + 2 H+ (R02804, EC 1.7.2.4). Catalysed by nitrous-oxide reductase: CW732_05330.
* Acetate <=> Acetyl-CoA. ATP + Acetate + CoA <=> AMP + Diphosphate + Acetyl-CoA (R00235, EC 6.2.1.1). Catalysed by acetyl-CoA synthetase: acs (CW732_14585).
* 5,10-Methylenetetrahydrofolate <=> 5-Methyltetrahydrofolate. 5-Methyltetrahydrofolate + NAD+ <=> 5,10-Methylenetetrahydrofolate + NADH + H+ (R07168, EC 1.5.1.54). Catalysed by methylenetetrahydrofolate reductase (NADH): metF (CW732_06210).
* 2-Oxo-3-hydroxy-4-phosphobutanoate <=> O-Phospho-4-hydroxy-L-threonine. O-Phospho-4-hydroxy-L-threonine + 2-Oxoglutarate <=> 2-Oxo-3-hydroxy-4-phosphobutanoate + L-Glutamate (R05085, EC 2.6.1.52). Catalysed by phosphoserine aminotransferase: CW732_13625.
* 3-Amino-2-oxopropyl phosphate <=> Pyridoxine phosphate. 3-Amino-2-oxopropyl phosphate + 1-Deoxy-D-xylulose 5-phosphate <=> Pyridoxine phosphate + Orthophosphate + 2 H2O (R05838, EC 2.6.99.2). Catalysed by pyridoxine 5-phosphate synthase: CW732_00500.
* Pyridoxine phosphate <=> Pyridoxal phosphate. Pyridoxine phosphate + Oxygen <=> Hydrogen peroxide + Pyridoxal phosphate (R00278, EC 1.4.3.5). Catalysed by pyridoxamine 5'-phosphate oxidase: pdxH (CW732_11425).
* D-Glyceraldehyde 3-phosphate <=> 3-Phospho-D-glycerate. D-Glyceraldehyde 3-phosphate + NADP+ + H2O <=> 3-Phospho-D-glycerate + NADPH + H+ (R01058, EC 1.2.1.9). Catalysed by glyceraldehyde-3-phosphate dehydrogenase (NADP+): CW732_02785.
* Thiamin monophosphate <=> Thiamine. Thiamin monophosphate + H2O <=> Thiamine + Orthophosphate (R02135, EC 3.1.3.100). Catalysed by ribosome biogenesis GTPase / thiamine phosphate phosphatase: rsgA (CW732_06290).
* 2-trans,6-trans-Farnesal <=> Farnesoic acid. 2-trans,6-trans-Farnesal + NAD+ + H2O <=> Farnesoic acid + NADH + H+ (R08146, EC 1.2.1.3). Catalysed by aldehyde dehydrogenase (NAD+): CW732_11345.
* L-Threonine <=> 2-Oxobutanoate. L-Threonine <=> 2-Oxobutanoate + Ammonia (R00996, EC 4.3.1.19). Catalysed by threonine dehydratase: CW732_02790.
* L-Cystathionine <=> L-Cysteine. L-Cystathionine + H2O <=> L-Cysteine + Ammonia + 2-Oxobutanoate (R01001, EC 4.4.1.1). Catalysed by cystathionine gamma-lyase: CW732_01890.
* 7,8-Dihydroneopterin 3'-triphosphate <=> 6-Pyruvoyltetrahydropterin. 7,8-Dihydroneopterin 3'-triphosphate <=> 6-Pyruvoyltetrahydropterin + Triphosphate (R04286, EC 4.2.3.12). Catalysed by 6-pyruvoyltetrahydropterin/6-carboxytetrahydropterin synthase: CW732_02370, CW732_07720.
* L-Serine <=> O-Acetyl-L-serine. L-Serine + Acetyl-CoA <=> O-Acetyl-L-serine + CoA (R00586, EC 2.3.1.30). Catalysed by serine O-acetyltransferase: CW732_06245, CW732_09120.
* Ammonia <=> L-Glutamine. ATP + L-Glutamate + Ammonia <=> ADP + Orthophosphate + L-Glutamine (R00253, EC 6.3.1.2). Catalysed by glutamine synthetase: CW732_17520, CW732_17525.
* (2R)-3-Sulfolactate <=> 3-Sulfopyruvate. (2R)-3-Sulfolactate + NAD+ <=> 3-Sulfopyruvate + NADH + H+ (R07136, EC 1.1.1.37). Catalysed by malate dehydrogenase: CW732_17740.
* N-Acetylornithine <=> L-Ornithine. N-Acetylornithine + H2O <=> Acetate + L-Ornithine (R00669, EC 3.5.1.16). Catalysed by acetylornithine deacetylase: CW732_02745.
* 3-Dehydrosphinganine <=> Sphinganine. Sphinganine + NADP+ <=> 3-Dehydrosphinganine + NADPH + H+ (R02978, EC 1.1.1.102). Catalysed by 3-dehydrosphinganine reductase: CW732_10690.
* L-Serine <=> Pyruvate. L-Serine <=> Pyruvate + Ammonia (R00220, EC 4.3.1.17, 4.3.1.19). Catalysed by L-serine dehydratase: CW732_11365; threonine dehydratase: CW732_02790.
* 3-Aminopropanal <=> beta-Alanine. 3-Aminopropanal + NAD+ + H2O <=> beta-Alanine + NADH + H+ (R00904, EC 1.2.1.3). Catalysed by aldehyde dehydrogenase (NAD+): CW732_11345.
* L-Histidine <=> Hercynine. L-Histidine + 3 S-Adenosyl-L-methionine + H+ <=> Hercynine + 3 S-Adenosyl-L-homocysteine (R01169, EC 2.1.1.44). Catalysed by L-histidine Nalpha-methyltransferase: CW732_14405.
* UDP-2-acetamido-2-deoxy-alpha-D-ribo-hex-3-uluronate <=> UDP-2-acetamido-3-amino-2,3-dideoxy-alpha-D-glucuronate. UDP-2-acetamido-2-deoxy-alpha-D-ribo-hex-3-uluronate + L-Glutamate <=> UDP-2-acetamido-3-amino-2,3-dideoxy-alpha-D-glucuronate + 2-Oxoglutarate (R10141, EC 2.6.1.98). Catalysed by UDP-2-acetamido-2-deoxy-ribo-hexuluronate aminotransferase: CW732_00290.
* N4-Acetylaminobutanal <=> 4-Acetamidobutanoate. N4-Acetylaminobutanal + NAD+ + H2O <=> 4-Acetamidobutanoate + NADH + H+ (R05050, EC 1.2.1.3). Catalysed by aldehyde dehydrogenase (NAD+): CW732_11345.
* L-Tyrosine <=> 3,4-Dihydroxy-L-phenylalanine. L-Tyrosine + Oxygen <=> 3,4-Dihydroxy-L-phenylalanine + H2O (R00731, EC 1.14.18.1). Catalysed by tyrosinase: CW732_12540.
* (S)-Malate <=> Pyruvate + CO2. (S)-Malate + NADP+ <=> Pyruvate + CO2 + NADPH + H+ (R00216, EC 1.1.1.40). Catalysed by malate dehydrogenase (oxaloacetate-decarboxylating)(NADP+): CW732_00775.
* 1-Acyl-sn-glycerol 3-phosphate <=> Phosphatidate. Phosphatidate + CoA <=> 1-Acyl-sn-glycerol 3-phosphate + Acyl-CoA (R02241, EC 2.3.1.51). Catalysed by 1-acyl-sn-glycerol-3-phosphate acyltransferase: CW732_03500, CW732_03735.
* 2,5-Dioxopentanoate <=> 2-Oxoglutarate. 2,5-Dioxopentanoate + NADP+ + H2O <=> 2-Oxoglutarate + NADPH + H+ (R00264, EC 1.2.1.3). Catalysed by aldehyde dehydrogenase (NAD+): CW732_11345.
* Canthaxanthin <=> Phoenicoxanthin. Canthaxanthin + 2 Reduced ferredoxin + H+ + Oxygen <=> Phoenicoxanthin + 2 Oxidized ferredoxin + H2O (R07568, EC 1.14.15.24). Catalysed by beta-carotene 3-hydroxylase: CW732_09555.
* Phoenicoxanthin <=> Astaxanthin. Phoenicoxanthin + 2 Reduced ferredoxin + H+ + Oxygen <=> Astaxanthin + 2 Oxidized ferredoxin + H2O (R07572, EC 1.14.15.24). Catalysed by beta-carotene 3-hydroxylase: CW732_09555.
* 1,6-Anhydro-N-acetyl-beta-muramate <=> N-Acetylmuramic acid 6-phosphate. ATP + 1,6-Anhydro-N-acetyl-beta-muramate + H2O <=> ADP + N-Acetylmuramic acid 6-phosphate (R12755, EC 2.7.1.170). Catalysed by anhydro-N-acetylmuramic acid kinase: CW732_19280.
* Prephenate <=> 3-(4-Hydroxyphenyl)pyruvate. Prephenate + NAD+ <=> 3-(4-Hydroxyphenyl)pyruvate + CO2 + NADH + H+ (R01728, EC 1.3.1.12). Catalysed by prephenate dehydrogenase: CW732_06280.
* Succinate semialdehyde <=> Succinate. Succinate semialdehyde + NAD+ + H2O <=> Succinate + NADH + H+ (R00713, EC 1.2.1.16). Catalysed by succinate-semialdehyde dehydrogenase / glutarate-semialdehyde dehydrogenase: CW732_13300, CW732_16945.
* Succinate semialdehyde <=> Succinate. Succinate semialdehyde + NADP+ + H2O <=> Succinate + NADPH + H+ (R00714, EC 1.2.1.16, 1.2.1.79). Catalysed by succinate-semialdehyde dehydrogenase / glutarate-semialdehyde dehydrogenase: CW732_13300, CW732_16945.
* alpha-D-Glucose 6-phosphate <=> D-Glucose 1-phosphate. D-Glucose 1-phosphate <=> alpha-D-Glucose 6-phosphate (R00959, EC 5.4.2.2). Catalysed by phosphoglucomutase: CW732_16450.
* 12,18-Didecarboxysiroheme <=> Fe-coproporphyrin III (R12001). Catalysed by Fe-coproporphyrin III synthase: CW732_16350.
* L-Arogenate <=> L-Phenylalanine. L-Arogenate <=> L-Phenylalanine + H2O + CO2 (R00691, EC 4.2.1.51). Catalysed by prephenate dehydratase: CW732_06270.
* L-Glutamate 5-semialdehyde <=> L-Glutamate. L-Glutamate 5-semialdehyde + NADP+ + H2O <=> L-Glutamate + NADPH + H+ (R13148, EC 1.2.1.88). Catalysed by 1-pyrroline-5-carboxylate dehydrogenase: pruA (CW732_00235).
* D-Glucose 1-phosphate <=> D-Glucose 6-phosphate (R08639, EC 5.4.2.2). Catalysed by phosphoglucomutase: CW732_16450.
* 2-Methyl-6-solanyl-1,4-benzoquinol <=> Plastoquinol-9. S-Adenosyl-L-methionine + 2-Methyl-6-solanyl-1,4-benzoquinol <=> S-Adenosyl-L-homocysteine + Plastoquinol-9 (R10709, EC 2.1.1.295). Catalysed by MPBQ/MSBQ methyltransferase: CW732_07315.
* Hexadecanoic acid <=> Palmitoyl-CoA. ATP + Hexadecanoic acid + CoA <=> AMP + Palmitoyl-CoA + Diphosphate (R01280, EC 6.2.1.3). Catalysed by long-chain-fatty-acid---CoA ligase: CW732_16575.
* D-Ribose 5-phosphate <=> 5-Phospho-alpha-D-ribose 1-diphosphate. ATP + D-Ribose 5-phosphate <=> AMP + 5-Phospho-alpha-D-ribose 1-diphosphate (R01049, EC 2.7.6.1). Catalysed by ribose-phosphate pyrophosphokinase: CW732_05085, CW732_05555.
* 2-Oxoadipate <=> Glutaryl-CoA. 2-Oxoadipate + CoA + NAD+ <=> Glutaryl-CoA + CO2 + NADH + H+ (R01933, EC 1.2.1.-). Catalysed by dihydrolipoyl dehydrogenase: lpdA; 2-oxoglutarate dehydrogenase E2 component (dihydrolipoamide succinyltransferase): CW732_05360, CW732_08540.
* Malonyl-[acyl-carrier protein] + Hexadecanoyl-[acp] <=> 3-Oxostearoyl-[acp]. Hexadecanoyl-[acp] + Malonyl-[acyl-carrier protein] <=> 3-Oxostearoyl-[acp] + Acyl-carrier protein + CO2 (R07762, EC 2.3.1.179, 2.3.1.41). Catalysed by 3-oxoacyl-[acyl-carrier-protein] synthase I: CW732_02580; 3-oxoacyl-[acyl-carrier-protein] synthase II: fabF.
* 3-Oxostearoyl-[acp] <=> (3R)-3-Hydroxyoctadecanoyl-[acyl-carrier protein]. 3-Oxostearoyl-[acp] + NADPH + H+ <=> (3R)-3-Hydroxyoctadecanoyl-[acyl-carrier protein] + NADP+ (R07763, EC 1.1.1.100). Catalysed by 3-oxoacyl-[acyl-carrier protein] reductase: CW732_05835, CW732_06475, CW732_07050, CW732_10095, fabG, CW732_19180.

This pathway is Metabolic pathways - Olleya sp. Bg11-27.
KEGG pathway oll01100
